AGORA2 Moraxella catarrhalis 12P80B1: Glyoxylate and dicarboxylate metabolism
Organism: Moraxella catarrhalis 12P80B1
4 reactions and 5 genes.
Reactions are grouped by the subsystem they have in other AGORA2 strains.

1. glu-L[c]:ferredoxin oxidoreductase (transaminating), EC 1.4.7.1
   Oxidized ferredoxin + 2 L-glutamate <-> 2-Oxoglutarate + Reduced ferredoxin + L-glutamine  (cytoplasm)
   Genes: 857577.3.1787_5.peg

2. Glyoxylate synthase, reversible, EC 2.3.3.9
   CoA + H+ + L-malate <-> Acetyl-CoA + glyoxylate + H2O  (cytoplasm)
   Genes: 857577.3.687_45.peg

3. Glyoxylate Oxidase
   glyoxylate + H2O + NAD+ -> 2 H+ + NADH + oxalate(2-)  (cytoplasm)
   Genes: E9O_06546 or E9O_06551

4. Phosphoglycolate Phosphatase, EC 3.1.3.18
   2-phosphonatoglycolate(3-) + H2O -> glycolate + phosphate  (cytoplasm)
   Genes: E9O_02352

Genes: 857577.3.1787_5.peg, E9O_06546, E9O_06551, 857577.3.687_45.peg, E9O_02352